One subsystem of BiGGr 562_50211, a genome-scale metabolic model of Escherichia coli (genome 562.50211): 22 reactions and 23 genes.
The model file names no subsystems; reactions are grouped by the subsystem or pathway that their identifiers have in BiGG, VMH, KEGG or MetaCyc, so a group may be only a fragment of its pathway.

1. Tetraacyldisaccharide 4'kinase, EC 2.7.1.130
   ATP(4-) + 2,3,2',3'-tetrakis(3-hydroxytetradecanoyl)-alpha-D-glucosaminyl-1,6-beta-D-glucosamine 1-phosphate(2-) → ADP(3-) + hydron + lipid IVA(4-)  (cytosol)
   Genes: EGPMNBGA_01733
   Rhea 20700

2. D-glycero-D-manno-hepose 1-phosphate adenyltransferase, EC 2.7.7.70
   ATP(4-) + D-glycero-beta-D-manno-heptose 1-phosphate(2-) + hydron → ADP-D-glycero-beta-D-manno-heptose(2-) + diphosphate(3-)  (cytosol)
   Genes: EGPMNBGA_04243
   Rhea 27465

3. ADP-D-glycero-D-manno-heptose epimerase, EC 5.1.3.20
   ADP-D-glycero-beta-D-manno-heptose(2-) → ADP-L-glycero-beta-D-manno-heptose(2-)  (cytosol)
   Genes: EGPMNBGA_03615
   Rhea 17577

4. heptosyltransferase I (LPS core synthesis), EC 2.4
   ADP-L-glycero-beta-D-manno-heptose(2-) + (Kdo)2-lipid A(6-) (E. coli) → ADP(3-) + hydron + heptosyl-(KDO)2-lipid A(6-)  (cytosol)
   Genes: EGPMNBGA_03613
   Rhea 28402

5. 3-deoxy-D-manno-octulosonic acid transferase, EC 2.4.99.12
   CMP-3-deoxy-beta-D-manno-octulosonate(2-) + lipid IVA(4-) → cytidine 5'-monophosphate(2-) + hydron + (KDO)-lipid IVA(5-)  (cytosol)
   Genes: EGPMNBGA_03603
   Rhea 28066

6. 3-deoxy-D-manno-octulosonic acid transferase, EC 2.4.99.13
   CMP-3-deoxy-beta-D-manno-octulosonate(2-) + (KDO)-lipid IVA(5-) → cytidine 5'-monophosphate(2-) + hydron + (KDO)2-lipid IVA(6-)  (cytosol)
   Genes: EGPMNBGA_03603
   Rhea 28062

7. sedoheptulose 7-phosphate isomerase, EC 5.3.1.28
   sedoheptulose 7-phosphate(2-) → D-glycero-D-manno-heptose 7-phosphate(2-)  (cytosol)
   Genes: EGPMNBGA_02433

8. D-glycero-D-manno-heptose 7-phosphate kinase
   ATP(4-) + D-glycero-D-manno-heptose 7-phosphate(2-) → ADP(3-) + D-glycero-beta-D-manno-heptose 1,7-bisphosphate(4-) + hydron  (cytosol)
   Genes: EGPMNBGA_04243

9. D-glycero-D-manno-heptose 1,7-bisphosphate phosphatase
   D-glycero-beta-D-manno-heptose 1,7-bisphosphate(4-) + H2O → D-glycero-beta-D-manno-heptose 1-phosphate(2-) + phosphate  (cytosol)
   Genes: EGPMNBGA_02540
   Rhea 28518

10. 3-deoxy -D-manno-octulosonic -acid 8-phosphate synthase, EC 2.5.1.55
   aldehydo-D-arabinose 5-phosphate(2-) + H2O + phosphonatoenolpyruvate → 3-deoxy-alpha-D-manno-2-octulosonate-8-phosphate(3-) + phosphate  (cytosol)
   Genes: EGPMNBGA_01467
   Rhea 14053

11. 3-deoxy-manno-octulosonate-8-phosphatase, EC 3.1.3.45
   H2O + 3-deoxy-alpha-D-manno-2-octulosonate-8-phosphate(3-) → 3-deoxy-alpha-D-manno-oct-2-ulosonate + phosphate  (cytosol)
   Genes: EGPMNBGA_04049
   Rhea 11500

12. 3-deoxy-manno-octulosonate cytidylyltransferase, EC 2.7.7.38
   CTP(4-) + 3-deoxy-alpha-D-manno-oct-2-ulosonate → CMP-3-deoxy-beta-D-manno-octulosonate(2-) + diphosphate(3-)  (cytosol)
   Genes: EGPMNBGA_01730
   Rhea 23448

13. UDP-3-O-acetylglucosamine deacetylase, EC 3.5.1.108
   H2O + UDP-3-O-[(3R)-3-hydroxytetradecanoyl]-N-acetylglucosamine(2-) → acetate + UDP-3-O-[(3R)-3-hydroxytetradecanoyl]-alpha-D-glucosamine(1-)  (cytosol)
   Genes: EGPMNBGA_02644
   Rhea 25209

14. lipid A transport via ABC system (periplasm)
   ATP(4-) [cytosol] + H2O [cytosol] + (Kdo)2-lipid A(6-) (E. coli) [cytosol] → ADP(3-) [cytosol] + hydron [cytosol] + (Kdo)2-lipid A(6-) (E. coli) [periplasm] + phosphate [cytosol]
   Genes: EGPMNBGA_01734

15. lipid A transport via ABC system (periplasm to extracellular)
   ATP(4-) [cytosol] + H2O [cytosol] + (Kdo)2-lipid A(6-) (E. coli) [periplasm] → ADP(3-) [cytosol] + hydron [cytosol] + (Kdo)2-lipid A(6-) (E. coli) [extracellular space] + phosphate [cytosol]
   Genes: EGPMNBGA_02900 and EGPMNBGA_02901 and EGPMNBGA_04048 and EGPMNBGA_04046 and EGPMNBGA_04047 and EGPMNBGA_02682 and EGPMNBGA_02088

16. enterobacterial common antigen transferase (flippase, cytoplasm to periplasm)
   alpha-D-FucNAc4-(1->4)-beta-D-ManNAcA-(1->4)-D-GlcNAc-undecaprenyl diphosphate(3-) [cytosol] → alpha-D-FucNAc4-(1->4)-beta-D-ManNAcA-(1->4)-D-GlcNAc-undecaprenyl diphosphate(3-) [periplasm]
   Genes: EGPMNBGA_03443

17. UDP-glucuronate C-4'' decarboxylase, EC 1.1.1.305
   NAD(1-) + UDP-alpha-D-glucuronate(3-) → CO2 + NADH(2-) + UDP-beta-L-threo-pentopyranos-4-ulose(2-)  (cytosol)
   Genes: EGPMNBGA_00350
   Rhea 24702

18. UDP-4''-ketopentose:UDP-4-amino-4-deoxy-L-arabinose aminotransferase, EC 2.6.1.87
   L-glutamate(1-) + UDP-beta-L-threo-pentopyranos-4-ulose(2-) ⇌ 2-oxoglutarate(2-) + UDP-4-amino-4-deoxy-beta-L-arabinopyranose(1-)  (cytosol)
   Genes: EGPMNBGA_00352
   Rhea 24710

19. UDP-L-Ara4N formyltransferase, EC 2.1.2.13
   (6R)-10-formyltetrahydrofolate(2-) + UDP-4-amino-4-deoxy-beta-L-arabinopyranose(1-) → hydron + (6S)-5,6,7,8-tetrahydrofolate(2-) + UDP-4-deoxy-4-formamido-beta-L-arabinopyranose(2-)  (cytosol)
   Genes: EGPMNBGA_00350
   Rhea 24706

20. undecaprenyl phosphate transport (cytoplasm to periplasm)
   ditrans,polycis-undecaprenyl phosphate(2-) [periplasm] → ditrans,polycis-undecaprenyl phosphate(2-) [cytosol]

21. KDO(2)-lipid IV A transport via ABC system (periplasm to extracellular)
   ATP(4-) [cytosol] + H2O [cytosol] + (KDO)2-lipid IVA(6-) [periplasm] → ADP(3-) [cytosol] + hydron [cytosol] + (KDO)2-lipid IVA(6-) [extracellular space] + phosphate [cytosol]
   Genes: EGPMNBGA_02900 and EGPMNBGA_02901 and EGPMNBGA_04048 and EGPMNBGA_04046 and EGPMNBGA_04047 and EGPMNBGA_02682 and EGPMNBGA_02088

22. 3-hydroxybenzoyl-CoA thioesterase
   3-hydroxybenzoyl-CoA(4-) + H2O → 3-hydroxybenzoic acid + coenzyme A(4-)  (cytosol)
   Genes: EGPMNBGA_02131

Subsystem: Lipopolysaccharide Biosynthesis / Recycling